Model Exported from COBRA Toolbox (emilpaulitz/PCM): Diterpenoid biosynthesis
Organism: an organism or community that the file does not name
6 reactions and 2 genes.

1. ent-copalyl-diphosphate lyase (R02068), EC 5.5.1.13
   3 H+, proton + Geranylgeranyl_diphosphate + 28.708 prot_Q38802 -> ent-Copalyl diphosphate  (chloroplast)
   Genes: At4g02780
   Note: Imported from aragem model, gpr from Uniprot

2. ent-copalyl-diphosphate diphosphate-lyase (R05092), EC 4.2.3.19
   ent-Copalyl diphosphate + 1140.23 prot_Q9SAK2 -> Diphosphate, Pyrophosphate + 3 H+, proton + ent-Kaurene  (chloroplast)
   Genes: At1g79460
   Note: Imported from aragem model, gpr from Uniprot

3. 9alpha-copalyl-diphosphate lyase (decyclizing) (R06312), EC 5.5.1.14
   3 H+, proton + Geranylgeranyl_diphosphate + 0.447825 prot_standard -> 9alpha-Copalyl diphosphate  (chloroplast)
   Note: Imported from aragem model, gpr from Uniprot

4. 9alpha-copalyl-diphosphate diphosphate-lyase (9beta-pimara-7,15-diene-forming) (R09117), EC 4.2.3.35
   9alpha-Copalyl diphosphate + 0.447825 prot_standard -> Diphosphate, Pyrophosphate + 3 H+, proton + 9beta-Pimara-7,15-diene  (chloroplast)
   Note: Imported from aragem model, gpr from Uniprot

5. ent-copalyl-diphosphate diphosphate-lyase [ent-sandaracopimara-8(14),15-diene-forming] (R09120), EC 4.2.3.29
   ent-Copalyl diphosphate + 0.447825 prot_standard -> Diphosphate, Pyrophosphate + 3 H+, proton + (+)-Sandaracopimaradiene  (chloroplast)
   Note: Imported from aragem model, gpr from Uniprot

6. ent-copalyl-diphosphate diphosphate-lyase (cyclizing, ent-isokaurene-forming) (R09903), EC 4.2.3.103
   ent-Copalyl diphosphate + 0.447825 prot_standard -> Diphosphate, Pyrophosphate + 3 H+, proton + ent-Isokaurene  (chloroplast)
   Note: Imported from aragem model, gpr from Uniprot